One subsystem of 1163741.3 (emmamglass/PATHGENN), a genome-scale metabolic model of Helicobacter pylori Shi169: 5 reactions and 4 genes.
The model file names no subsystems; reactions are grouped by the subsystem or pathway that their identifiers have in BiGG, VMH, KEGG or MetaCyc, so a group may be only a fragment of its pathway.
The model names genes by KEGG entries, such as hpx:HMPREF0462_0839. These are probably homologs, not this organism's own genes.

1. Methenyltetrahydrofolate Cyclohydrolase, EC 3.5.4.9
   10-Formyltetrahydrofolate + H+ <-> 5-10-Methenyltetrahydrofolate + H2O  (cytosol)
   Genes: hpx:HMPREF0462_0839

2. Methylenetetrahydrofolate Dehydrogenase (Nadp+), EC 1.5.1.5
   NADPH + 5-10-Methenyltetrahydrofolate <-> 5-10-Methylenetetrahydrofolate + NADP  (cytosol)
   Genes: hpx:HMPREF0462_0839

3. 10-Formyltetrahydrofolate:L-methionyl-tRNA N-formyltransferase, EC 2.1.2.9
   10-Formyltetrahydrofolate + L-Methionyl-tRNA <-> N-Formylmethionyl-tRNA + H+ + Tetrahydrofolate  (cytosol)
   Genes: hhq:HPSH169_05640 or exm:U719_10860

4. 5,6,7,8-Tetrahydrofolate:Nadp+ Oxidoreductase, EC 1.5.1.3
   Folate + 2 NADPH + 2 H+ <-> 2 NADP + Tetrahydrofolate  (cytosol)

5. 5-Formyltetrahydrofolate Cyclo-Ligase, EC 6.3.3.2
   ATP + 5-Formyltetrahydrofolate -> ADP + Phosphate + 5-10-Methenyltetrahydrofolate  (cytosol)
   Genes: hhq:HPSH169_03910

Subsystem: One carbon pool by folate